cholesterol biosynthesis (algae, late side-chain reductase) in Isoalcanivorax pacificus
Subsystem of Alcanivorax-pacificus (paromita98/RECONSTRUCTION-OF-GENOME-SCALE-METABOLIC-MODEL), a genome-scale metabolic model of Isoalcanivorax pacificus. It holds 8 reactions and 1 gene.

- Zymostenol → Lathosterol in the cytosol. 5alpha-Cholest-7-en-3beta-ol delta7-delta8-isomerase (EC 5.3.3.5), no gene assigned. KEGG R03353; MetaNetX MNXR108113.
- H+ + O2 + NADH + Lathosterol → 2 H2O + NAD + Provitamin D3 in the cytosol. 5alpha-cholest-7-en-3beta-ol, NADH:oxygen 5-oxidoreductase (EC 1.14.19.20, 1.14.21.6), encoded by NZ_CP004387_1_651534_652598.
- H+ + O2 + NADPH + Lathosterol → 2 H2O + NADP + Provitamin D3 in the cytosol. 5alpha-cholest-7-en-3beta-ol, NADPH:oxygen 5-oxidoreductase (EC 1.14.19.20, 1.14.21.6), encoded by NZ_CP004387_1_651534_652598.
- 4alpha-Methylcholesta-8-en-3beta-ol → Methostenol in the cytosol. 4alpha-Methylcholesta-8-en-3beta-ol delta7-delta8-isomerase (EC 5.3.3.5), no gene assigned. KEGG R04671; MetaNetX MNXR109036.
- Zymosterol → 5alpha-Cholesta-7,24-dien-3beta-ol in the cytosol. delta8,24-Cholestadien-3beta-ol delta7-delta8-isomerase (EC 5.3.3.5), no gene assigned. KEGG R04804; MetaNetX MNXR109128.
- 4alpha-Methylfecosterol → 24-Methylene lophenol in the cytosol. rxn07315 (EC 5.3.3.5), no gene assigned. KEGG R07484; MetaNetX MNXR111112.
- NADP + Episterol ⇌ NADPH + 5,7,24(28)-Ergostatrienol in the cytosol. 5alpha-cholest-7-en-3beta-ol, NAD(P)H:oxygen 5-oxidoreductase (EC 1.14.19.20, 1.14.21.6), encoded by NZ_CP004387_1_651534_652598.
- NADP + Episterol ⇌ H+ + NADPH + 5-Dehydroepisterol in the cytosol. 5alpha-cholest-7-en-3beta-ol, NAD(P)H:oxygen 5-oxidoreductase (EC 1.14.19.20, 1.14.21.6), encoded by NZ_CP004387_1_651534_652598.